L-asparagine degradation III (mammalian) in an organism or community that the file does not name
Subsystem of VYCS01-draft (chinnyy/Gapseq_sponge_MAGs), a genome-scale metabolic model of an organism or community that the file does not name. It holds 7 reactions and 2 genes.

- 2-Oxoglutarate + L-Aspartate <-> L-Glutamate + Oxaloacetate in the cytosol. L-Aspartate:2-oxoglutarate aminotransferase (EC 2.6.1.1), encoded by contig_1_527768_526629 or contig_1_304857_303691. KEGG R00355; MetaNetX MNXR96079.
- 2-Oxoglutarate + L-Phenylalanine <-> L-Glutamate + Phenylpyruvate in the cytosol. L-Phenylalanine:2-oxoglutarate aminotransferase (EC 2.6.1.1), encoded by contig_1_527768_526629 or contig_1_304857_303691. MetaNetX MNXR102631.
- 2-Oxoglutarate + L-Tyrosine <-> L-Glutamate + p-hydroxyphenylpyruvate in the cytosol. L-Tyrosine:2-oxoglutarate aminotransferase (EC 2.6.1.1), encoded by contig_1_527768_526629 or contig_1_304857_303691. KEGG R00734; MetaNetX MNXR105000.
- 2-Oxoglutarate + L-Cysteine <-> L-Glutamate + Mercaptopyruvate in the cytosol. L-Cysteine:2-oxoglutarate aminotransferase (EC 2.6.1.1), encoded by contig_1_527768_526629 or contig_1_304857_303691. KEGG R00895, R00896; MetaNetX MNXR96990.
- 2-Oxoglutarate + L-Cysteate <-> L-Glutamate + 3-Sulfopyruvate in the cytosol. L-Cysteate:2-oxoglutarate aminotransferase (EC 2.6.1.1), encoded by contig_1_527768_526629 or contig_1_304857_303691. KEGG R02433; MetaNetX MNXR95161.
- 2-Oxoglutarate + 3-Sulfinoalanine <-> L-Glutamate + 3-Sulfinopyruvate in the cytosol. 3-Sulfino-L-alanine:2-oxoglutarate aminotransferase (EC 2.6.1.1), encoded by contig_1_527768_526629 or contig_1_304857_303691. KEGG R02619; MetaNetX MNXR107620.
- 2-Oxoglutarate + (2S,4R)-2-amino-4-hydroxypentanedioate <-> L-Glutamate + (2R)-2-hydroxy-4-oxopentanedioate in the cytosol. L-erythro-4-Hydroxyglutamate:2-oxoglutarate aminotransferase (EC 2.6.1.1), encoded by contig_1_527768_526629 or contig_1_304857_303691.